Pathway: Carbapenem biosynthesis - Bacillus anthracis Ames Ancestor
KEGG pathway bar00332
Organism: Bacillus anthracis Ames Ancestor (Prokaryotes > Bacteria > Bacilli > Bacillus)
Genes are placed on KEGG's reference pathway by orthology. The organism may not use every step.
Class: Metabolism > Biosynthesis of other secondary metabolites

Reactions
  L-Glutamate => L-Glutamyl 5-phosphate. ATP + L-Glutamate <=> ADP + L-Glutamyl 5-phosphate (R00239, EC 2.7.2.11). Catalysed by glutamate 5-kinase: proB (GBAA_2993).
  L-Glutamyl 5-phosphate => L-Glutamate 5-semialdehyde. L-Glutamate 5-semialdehyde + Orthophosphate + NADP+ <=> L-Glutamyl 5-phosphate + NADPH + H+ (R03313, EC 1.2.1.41). Catalysed by glutamate-5-semialdehyde dehydrogenase: proA (GBAA_2992).
